output_orthofinder_from_UTI89 (PaulineGHG/aucomana): lipoprotein posttranslational modification
Organism: an organism or community that the file does not name
4 reactions and 4 genes.

reaction | equation | compartment | EC | gene rule | PMID
RXN0-20: phosphatidylglycerol-prolipoprotein diacylglyceryl transferase | an L-1-phosphatidyl-sn-glycerol + a [prolipoprotein]-L-cysteine => sn-glycerol 1-phosphate + H+ + a [prolipoprotein]-S-1,2-diacyl-sn-glyceryl-L-cysteine | cytosol | - | SF2838 | -
RXN-17362: lipoprotein signal peptidase | a [prolipoprotein]-S-1,2-diacyl-sn-glyceryl-L-cysteine + H2O => an (S-diacyl-sn-glyceryl)-L-cysteinyl-[apolipoprotein] + a lipoprotein signal peptide | cytosol | - | SF0023 | -
RXN-17363: apolipoprotein N-acyltransferase | an (S-diacyl-sn-glyceryl)-L-cysteinyl-[apolipoprotein] + a phosphoglyceride => an N-acyl-(S-diacyl-sn-glyceryl)-L-cysteinyl-[lipoprotein] + a 1-lyso-phospholipid + H+ | cytosol | - | SF0625 | -
RXN0-3201: protease IV, a signal peptide peptidase | a lipoprotein signal peptide + H2O => a peptide | cytosol | - | SF1457 | -